Aminobenzoate degradation in Natronobacterium gregoryi (strain ATCC 43098 / CCM 3738 / NCIMB 2189 / SP2)
Subsystem of Path2Models BMID000000142091, a genome-scale metabolic model of Natronobacterium gregoryi (strain ATCC 43098 / CCM 3738 / NCIMB 2189 / SP2). It holds 3 reactions and 4 genes.
The model assigns no subsystems; reactions are grouped by the KEGG pathway of their KEGG reaction, so a group may be only a fragment of its pathway. Arrows are two-way because the pipeline did not curate directions.

- H2O + Benzoyl phosphate <-> 2 H(+) + benzoate + phosphate in the intracellular. Benzoyl phosphate phosphohydrolase (EC 3.6.1.7), encoded by NATGR_RS01800.
- H2O + benzamide <-> NH4(+) + benzoate in the intracellular. Acylamide aminohydrolase (EC 3.5.1.13, 3.5.1.4, 3.5.5.1), encoded by NATGR_RS15365.
- H2O + crotonoyl-CoA(4-) <-> (S)-3-hydroxybutanoyl-CoA(4-) in the intracellular. (S)-3-Hydroxybutanoyl-CoA hydro-lyase (EC 4.2.1.-, 4.2.1.116, 4.2.1.17, 4.2.1.55), encoded by NATGR_RS02260 or NATGR_RS06095.

Genes: NATGR_RS01800, NATGR_RS15365, NATGR_RS02260, NATGR_RS06095